One subsystem of AGORA2 Escherichia coli KTE190, a genome-scale metabolic model of Escherichia coli KTE190, version 2.01: 21 reactions and 44 genes.

- 2-Hydroxy-3-oxoadipate + CO2 <=> 2-Oxoglutarate + glyoxylate + H+ in the cytosol. 2-Hydroxy-3-oxoadipate glyoxylate-lyase (carboxylating), encoded by A13Q_RS09770.
- 2 glyoxylate + H+ => 2-Hydroxy-3-oxopropanoate + CO2 in the cytosol. glyoxalate carboligase (EC 4.1.1.47), encoded by WP_001309310.1 or A13Q_RS18825.
- 3-hydroxypyruvate <=> 2-Hydroxy-3-oxopropanoate in the cytosol. hydroxypyruvate isomerase (EC 5.3.1.22), encoded by A13Q_RS18820 or WP_000943556.1.
- 2-Hydroxy-3-oxopropanoate + H+ + NADH => D-glycerate + NAD+ in the cytosol. tartronate semialdehyde reductase irreversible, encoded by (A13Q_RS18815 or WP_000765839.1 or A13Q_RS05355 or WP_001377077.1) or (A13Q_RS18815 or A13Q_RS05355 or WP_000765839.1 or WP_001377077.1).
- ATP + D-glycerate => D-Glycerate 2-phosphate + ADP + H+ in the cytosol. Glycerate Kinase (EC 2.7.1.165, 2.7.1.31), encoded by A13Q_RS09120 or WP_001302086.1 or A13Q_RS13065.
- 2-Hydroxy-3-oxopropanoate + H+ + NADPH <=> D-glycerate + NADP+ in the cytosol. tartronate semialdehyde reductase, NADP (EC 1.1.1.60), encoded by (A13Q_RS18815 or A13Q_RS05355 or WP_000765839.1 or WP_001377077.1) or (A13Q_RS18815 or WP_000765839.1 or A13Q_RS05355 or WP_001377077.1).
- glyoxylate + H2O + NAD+ => 2 H+ + NADH + oxalate(2-) in the cytosol. Glyoxylate Oxidase, encoded by WP_000153502.1 or WP_000115926.1 or WP_001065562.1 or WP_001075682.1 or WP_001309845.1.
- CoA + H+ + L-malate <=> Acetyl-CoA + glyoxylate + H2O in the cytosol. Glyoxylate synthase, reversible (EC 2.3.3.9), encoded by 1181736.3.3622_45.peg or 1181736.3.4_44.peg.
- Formate + NAD+ => CO2 + NADH in the cytosol. Formate Dehydrogenase (EC 1.2.1.2), encoded by A13Q_RS13985 or (A13Q_RS13995 or A13Q_RS14000) or A13Q_RS13990 or A13Q_RS13855 or (A13Q_RS01425 or A13Q_RS01430) or A13Q_RS01440 or A13Q_RS01435 or A13Q_RS01420.
- glycolaldehyde + H2O + NAD+ => glycolate + 2 H+ + NADH in the cytosol. Glycolaldehyde Dehydrogenase (EC 1.2.1.21), encoded by A13Q_RS14295.
- glycolate + O2 => glyoxylate + Hydrogen peroxide in the cytosol. Glycolate oxidase (EC 1.1.3.15), encoded by WP_000026117.1 or (A13Q_RS06055 and unknown gene).
- glycolate + Ubiquinone-8 => glyoxylate + Ubiquinol-8 in the cytosol. Glycolate oxidase (EC 1.1.3.15), encoded by A13Q_RS06060 and A13Q_RS06055 and A13Q_RS06065.
- glycolate + Menaquinone 8 => glyoxylate + Menaquinol 8 in the cytosol. Glycolate oxidase (EC 1.1.3.15), encoded by A13Q_RS06060 and A13Q_RS06065 and A13Q_RS06055.
- 2-Demethylmenaquinone 8 + glycolate => 2-Demethylmenaquinol 8 + glyoxylate in the cytosol. Glycolate oxidase (EC 1.1.3.15), encoded by A13Q_RS06055 and A13Q_RS06065 and A13Q_RS06060.
- CO2 + glycolaldehyde => H+ + 3-hydroxypyruvate in the cytosol. Glycoaldehyde:CO2 ligase (EC 4.1.1.40), encoded by WP_000843779.1 or A13Q_RS13820.
- H+ + (S)-lactaldehyde + NADH <=> (S)-propane-1,2-diol + NAD+ in the cytosol. lacaldehyde reductase (S-propane-1,2-diol forming) (EC 1.1.1.77), encoded by (WP_000013588.1 or A13Q_RS07300) or (A13Q_RS07300 or WP_000013588.1).
- 2-phosphonatoglycolate(3-) + H2O => glycolate + phosphate in the cytosol. Phosphoglycolate Phosphatase (EC 3.1.3.18), encoded by A13Q_RS04220 or WP_001031720.1.
- H+ + L-tartrate => CO2 + D-glycerate in the cytosol. (R,R)-tartrate carboxy-lyase (D-glycerate-forming), irreversible, encoded by A13Q_RS12260 and A13Q_RS12260.
- L-tartrate => H2O + Oxaloacetate in the cytosol. L(+)-tartrate dehydratase (EC 4.2.1.32), encoded by A13Q_RS05650 or A13Q_RS05655.
- NAD+ + L-tartrate <=> H+ + NADH + Oxaloglycolate in the cytosol. tartrate dehydrogenase (EC 1.1.1.93), encoded by (A13Q_RS12260 and A13Q_RS12260) or (A13Q_RS12260 or WP_000978516.1).
- NAD+ + meso-Tartrate <=> H+ + NADH + Oxaloglycolate in the cytosol. meso-Tartaric acid:NAD+ oxidoreductase (EC 1.1.1.93), encoded by (A13Q_RS12260 and A13Q_RS12260) or (WP_000978516.1 or A13Q_RS12260).

Subsystem: Glyoxylate and dicarboxylate metabolism